One subsystem of 1950931.0 (lanl/friendlyNets), a genome-scale metabolic model of Clostridiales bacterium UBA738: 31 reactions and 24 genes.
The model file names no subsystems; reactions are grouped by the subsystem or pathway that their identifiers have in BiGG, VMH, KEGG or MetaCyc, so a group may be only a fragment of its pathway.

1. S-Adenosyl-L-methionine:precorrin-4 C20-methyltransferase, EC 2.1.1.130
   Precorrin 2 + S-Adenosyl-L-methionine ⇌ Precorrin 3A + S-Adenosyl-homocysteine + H+  (cytosol)
   Genes: MCX7951642.1

2. cobalt-precorrin-4 methyltransferase, EC 2.1.1.133
   S-Adenosyl-L-methionine + Cobalt-precorrin 4 ⇌ S-Adenosyl-homocysteine + Cobalt-precorrin 5 + H+  (cytosol)
   Genes: MCX7951643.1

3. S-adenosyl-L-methionine:cobalt-precorrin-5B (C1)-methyltransferase, EC 2.1.1.195
   S-Adenosyl-L-methionine + Cobalt-precorrin 5B ⇌ Cobalt-precorrin 6 + S-Adenosyl-homocysteine + H+  (cytosol)
   Genes: MCX7951639.1

4. precorrin-3B C17-methyltransferase, EC 2.1.1.131
   Cobalt-precorrin 3 + S-Adenosyl-L-methionine ⇌ S-Adenosyl-homocysteine + Cobalt-precorrin 4  (cytosol)
   Genes: MCX7951645.1

5. cobalt-precorrin 5A acylhydrolase, EC 3.7.1.12
   H2O + Cobalt-precorrin 5 ⇌ Cobalt-precorrin 5B + Acetaldehyde  (cytosol)
   Genes: MCX7951644.1

6. ATP:cob(I)yrinic acid-a,c-diamide Cobeta-adenosyltransferase, EC 2.5.1.17
   Cob(I)yrinate diamide + ATP + H+ → Triphosphate + Adenosyl cobyrinate diamide  (cytosol)
   Genes: MCX7952003.1

7. adenosylcobyric acid synthase (glutamine-hydrolysing), EC 6.3.5.10
   4 H2O + 4 ATP + 4 L-Glutamine + Adenosyl cobyrinate diamide → 4 ADP + 4 Phosphate + 4 L-Glutamate + 4 H+ + Adenosylcobyric acid  (cytosol)
   Genes: MCX7951632.1

8. L-Glutamate:tRNA(Glu) ligase (AMP-forming), EC 6.1.1.17, 6.1.1.24
   tRNA-Glu + ATP + L-Glutamate → L-Glutamyl-tRNA-Glu + PPi + AMP + H+  (cytosol)
   Genes: MCX7951531.1 or MCX7951531.1

9. L-glutamate-semialdehyde: NADP+ oxidoreductase(L-glutamyl-tRNA(Glu)-forming), EC 1.2.1.70
   NADPH + H+ + L-Glutamyl-tRNA-Glu ⇌ NADP + L-Glutamate1-semialdehyde + tRNA-Glu  (cytosol)
   Genes: MCX7951647.1

10. (S)-4-Amino-5-oxopentanoate 4,5-aminomutase, EC 5.4.3.8
   5-Aminolevulinate ⇌ L-Glutamate1-semialdehyde  (cytosol)
   Genes: MCX7951652.1

11. adenosylcobyric acid:(R)-1-aminopropan-2-yl phosphate ligase, EC 6.3.1.10
   (R)-1-Aminopropan-2-yl phosphate + Adenosylcobyric acid + ATP → Adenosyl cobinamide phosphate + ADP + Phosphate + H+  (cytosol)
   Genes: MCX7951633.1

12. Adenosyl cobinamide phosphate guanyltransferase, EC 2.7.7.62
   GTP + Adenosyl cobinamide phosphate → Adenosylcobinamide-GDP + PPi + H+  (cytosol)
   Genes: MCX7951626.1

13. Adenosylcobalamin 5'-phosphate synthase, EC 2.7.8.26
   alpha-Ribazole + Adenosylcobinamide-GDP ⇌ Calomide + H+ + GMP  (cytosol)
   Genes: MCX7951627.1

14. adenosylcobyric acid:(R)-1-aminopropan-2-ol ligase (ADP-forming), EC 6.3.1.10
   1-Aminopropan-2-ol + ATP + Adenosylcobyric acid → ADP + Phosphate + H+ + Adenosyl cobinamide  (cytosol)
   Genes: MCX7951633.1

15. Adenosyl cobinamide kinase, EC 2.7.1.156
   Adenosyl cobinamide + ATP → ADP + H+ + Adenosyl cobinamide phosphate  (cytosol)
   Genes: MCX7951626.1

16. rxn04413, EC 2.7.1.156
   GTP + Adenosyl cobinamide → GDP + H+ + Adenosyl cobinamide phosphate  (cytosol)
   Genes: MCX7951626.1

17. 5-aminolevulinate hydro-lyase (adding 5-aminolevulinate and cyclizing; porphobilinogen-forming), EC 4.2.1.24
   2 5-Aminolevulinate → 2 H2O + H+ + Porphobilinogen  (cytosol)
   Genes: MCX7951651.1

18. porphobilinogen:(4-[2-carboxyethyl]-3-[carboxymethyl]pyrrol-2-yl)methyltransferase (hydrolysing), EC 2.5.1.61, 4.3.1.8
   4 Porphobilinogen + H2O → Hydroxymethylbilane + 4 NH3  (cytosol)
   Genes: MCX7951649.1

19. Hydroxymethylbilane hydro-lyase(cyclizing), EC 4.2.1.75
   Hydroxymethylbilane ⇌ UroporphyrinogenIII + H2O  (cytosol)
   Genes: MCX7951650.1

20. precorrin-8X methylmutase, EC 5.4.1.2, 5.4.99.60
   Cobalt-precorrin 8 + 2 H+ ⇌ Cobyrinate  (cytosol)
   Genes: MCX7951638.1

21. cobyrinate:L-glutamine amido-ligase (ADP-forming), EC 6.3.5.11
   2 H2O + 2 ATP + 2 L-Glutamine + Cobyrinate → Cob(II)yrinate diamide + 2 ADP + 2 Phosphate + 2 L-Glutamate + 2 H+  (cytosol)
   Genes: MCX7951636.1

22. ATP:cobinamide Cobeta-adenosyltransferase, EC 2.5.1.17
   Cobinamide + ATP + H+ → Triphosphate + Adenosyl cobinamide  (cytosol)
   Genes: MCX7952003.1

23. ATP:cob(I)alamin Co-beta-adenosyltransferase, EC 2.5.1.17
   Cbl + ATP → Calomide + Triphosphate  (cytosol)
   Genes: MCX7952003.1

24. ATP:L-threonine O-phosphotransferase, EC 2.7.1.-, 2.7.1.177
   ATP + L-Threonine → ADP + H+ + L-Threonine phosphate  (cytosol)
   Genes: MCX7951635.1

25. L-threonine-O-3-phosphate carboxy-lyase, EC 4.1.1.81
   L-Threonine phosphate + H+ → CO2 + (R)-1-Aminopropan-2-yl phosphate  (cytosol)
   Genes: MCX7951634.1

26. Nicotinate-nucleotide:dimethylbenzimidazole phospho-D-ribosyltransferase, EC 2.4.2.21
   Dimethylbenzimidazole + Nicotinate ribonucleotide ⇌ H+ + Niacin + alpha-Ribazole 5'-phosphate  (cytosol)
   Genes: MCX7951625.1

27. alpha-ribazole 5-phosphate phosphatase, EC 3.1.3.73
   alpha-Ribazole 5'-phosphate + H2O → alpha-Ribazole + Phosphate  (cytosol)
   Genes: MCX7951628.1

28. precorrin-6Y:NADP+ oxidoreductase, EC 1.3.1.54
   Precorrin 6B + NADP ⇌ Precorrin 6A + NADPH + H+  (cytosol)
   Genes: MCX7951646.1

29. S-Adenosyl-L-methionine:uroporphyrin-III C-methyltransferase, EC 1.3.1.76
   NAD + Precorrin 2 → NADH + 2 H+ + Sirohydrochlorin  (cytosol)

30. sirohydrochlorin cobalt-lyase, EC 4.99.1.3
   Co2+ + Sirohydrochlorin ⇌ Cobalt-precorrin 2 + 2 H+  (cytosol)
   Genes: MCX7951637.1

31. S-Adenosyl-L-methionine:uroporphyrin-III C-methyltransferase, EC 4.99.1.4
   Sirohydrochlorin + Fe2+ → 2 H+ + Siroheme  (cytosol)

Genes: MCX7951643.1, MCX7951633.1, MCX7951642.1, MCX7951649.1, MCX7951650.1, MCX7952003.1, MCX7951531.1, MCX7951651.1, MCX7951634.1, MCX7951626.1, MCX7951652.1, MCX7951632.1, MCX7951638.1, MCX7951644.1, MCX7951637.1, MCX7951639.1, MCX7951628.1, MCX7951627.1, MCX7951636.1, MCX7951635.1, MCX7951625.1, MCX7951645.1, MCX7951646.1, MCX7951647.1

Subsystem: Porphyrin and chlorophyll metabolism